Path2Models BMID000000140417: Aflatoxin biosynthesis
Organism: Oceanithermus profundus (strain DSM 14977 / NBRC 100410 / VKM B-2274 / 506)
1 reaction and 4 genes.
The model assigns no subsystems; reactions are grouped by the KEGG pathway of their KEGG reaction, so a group may be only a fragment of its pathway. Arrows are two-way because the pipeline did not curate directions.

reaction | equation | compartment | EC | gene rule | PMID
Acetyl-CoA:carbon-dioxide ligase (ADP-forming) | H(+) + malonyl-CoA(5-) + ADP + phosphate ⇌ acetyl-CoA(4-) + ATP + bicarbonate | intracellular | 6.4.1.2 | Ocepr_0459 or Ocepr_0460 or Ocepr_1658 or Ocepr_1659 | -